A KEGG organism pathway
Organism: Rhodococcus sp. PAMC28705 (Prokaryotes > Bacteria > Actinomycetota > Rhodococcus)
Genes are placed on KEGG's reference pathway by orthology. The organism may not use every step.
Only part of this genome's gene assignments is listed here.

Reaction sequence 1 (genes listed for only part of it)
1) IMP => Xanthosine 5'-phosphate. IMP + NAD+ + H2O <=> Xanthosine 5'-phosphate + NADH + H+ (R01130, EC 1.1.1.205). Catalysed by IMP dehydrogenase: guaB (E5769_10220).
2) Xanthosine 5'-phosphate => GMP. ATP + Xanthosine 5'-phosphate + Ammonia <=> AMP + Diphosphate + GMP (R01230, EC 6.3.5.2). Catalysed by GMP synthase (glutamine-hydrolysing): guaA (E5769_10235). Alternatively: ATP + Xanthosine 5'-phosphate + L-Glutamine + H2O <=> AMP + Diphosphate + GMP + L-Glutamate (R01231, EC 6.3.5.2). Catalysed by GMP synthase (glutamine-hydrolysing): guaA.
3) GMP <=> GDP. Reaction R00332.
4) GDP <=> GTP. Reaction R00330.

Further reactions
  5'-Phosphoribosyl-N-formylglycinamide => 2-(Formamido)-N1-(5'-phosphoribosyl)acetamidine. ATP + 5'-Phosphoribosyl-N-formylglycinamide + L-Glutamine + H2O <=> ADP + Orthophosphate + 2-(Formamido)-N1-(5'-phosphoribosyl)acetamidine + L-Glutamate (R04463, EC 6.3.5.3). Catalysed by phosphoribosylformylglycinamidine synthase subunit PurQ / glutaminase: purQ (E5769_07660); phosphoribosylformylglycinamidine synthase subunit PurL: purL (E5769_07670).
  1-(5'-Phosphoribosyl)-5-amino-4-imidazolecarboxamide => 1-(5'-Phosphoribosyl)-5-formamido-4-imidazolecarboxamide. 10-Formyltetrahydrofolate + 1-(5'-Phosphoribosyl)-5-amino-4-imidazolecarboxamide <=> Tetrahydrofolate + 1-(5'-Phosphoribosyl)-5-formamido-4-imidazolecarboxamide (R04560, EC 2.1.2.3). Catalysed by phosphoribosylaminoimidazolecarboxamide formyltransferase / IMP cyclohydrolase: purH (E5769_08705).
  1-(5'-Phosphoribosyl)-5-formamido-4-imidazolecarboxamide <=> IMP. IMP + H2O <=> 1-(5'-Phosphoribosyl)-5-formamido-4-imidazolecarboxamide (R01127, EC 3.5.4.10). Catalysed by phosphoribosylaminoimidazolecarboxamide formyltransferase / IMP cyclohydrolase: purH.
  Hypoxanthine => IMP. IMP + Diphosphate <=> Hypoxanthine + 5-Phospho-alpha-D-ribose 1-diphosphate (R01132, EC 2.4.2.8). Catalysed by hypoxanthine phosphoribosyltransferase: hpt (E5769_01665).
  Xanthine => Xanthosine 5'-phosphate. Xanthosine 5'-phosphate + Diphosphate <=> Xanthine + 5-Phospho-alpha-D-ribose 1-diphosphate (R02142, EC 2.4.2.8). Catalysed by hypoxanthine phosphoribosyltransferase: hpt.
  ADP => dADP. dADP + Thioredoxin disulfide + H2O <=> Thioredoxin + ADP (R02017, EC 1.17.4.1). Catalysed by ribonucleoside-diphosphate reductase alpha chain: nrdE (E5769_11325).
  GMP => IMP. IMP + Ammonia + NADP+ <=> GMP + NADPH + H+ (R01134, EC 1.7.1.7). Catalysed by GMP reductase: E5769_14255.
  Guanine => GMP. GMP + Diphosphate <=> Guanine + 5-Phospho-alpha-D-ribose 1-diphosphate (R01229, EC 2.4.2.8). Catalysed by hypoxanthine phosphoribosyltransferase: hpt.
  GDP => dGDP. dGDP + Thioredoxin disulfide + H2O <=> GDP + Thioredoxin (R02019, EC 1.17.4.1). Catalysed by ribonucleoside-diphosphate reductase alpha chain: nrdE.
  dGTP => dGMP. dGTP + H2O <=> dGMP + Diphosphate (R01855, EC 3.6.1.-). Catalysed by XTP/dITP diphosphohydrolase: rdgB (E5769_18160).
  GTP => Guanosine 3'-diphosphate 5'-triphosphate. ATP + GTP <=> AMP + Guanosine 3'-diphosphate 5'-triphosphate (R00429, EC 2.7.6.5). Catalysed by GTP diphosphokinase / guanosine-3',5'-bis(diphosphate) 3'-diphosphatase: E5769_13135.
  Guanosine 3',5'-bis(diphosphate) <=> GDP. Guanosine 3',5'-bis(diphosphate) + H2O <=> GDP + Diphosphate (R00336, EC 3.1.7.2). Catalysed by GTP diphosphokinase / guanosine-3',5'-bis(diphosphate) 3'-diphosphatase: E5769_13135.
  ITP => IMP. ITP + H2O <=> IMP + Diphosphate (R00720, EC 3.6.1.66). Catalysed by XTP/dITP diphosphohydrolase: rdgB.
  XTP => Xanthosine 5'-phosphate. XTP + H2O <=> Xanthosine 5'-phosphate + Diphosphate (R02720, EC 3.6.1.66). Catalysed by XTP/dITP diphosphohydrolase: rdgB.
  dITP => 2'-Deoxyinosine 5'-phosphate. dITP + H2O <=> 2'-Deoxyinosine 5'-phosphate + Diphosphate (R03531, EC 3.6.1.66). Catalysed by XTP/dITP diphosphohydrolase: rdgB.

The pathway described above: Purine metabolism - Rhodococcus sp. PAMC28705
KEGG pathway rhpm00230
Class: Metabolism > Nucleotide metabolism

Modules complete in this genome
  De novo purine biosynthesis, PRPP + glutamine => IMP (M00048)
